# RNA polymerase - Streptococcus anginosus C238
KEGG pathway sanc03020
Organism: Streptococcus anginosus C238 (Prokaryotes > Bacteria > Bacilli > Streptococcus)
The steps and any description are KEGG's general ones. This genome's genes are matched to them by orthology.
Class: Genetic Information Processing > Transcription

[Genes]
* rpoB (SANR_0217): DNA-directed RNA polymerase subunit beta [K03043; EC 2.7.7.6]
* rpoC (SANR_0218): DNA-directed RNA polymerase, subunit beta' [K03046; EC 2.7.7.6]
* rpoA (SANR_1953): DNA-directed RNA polymerase subunit alpha [K03040; EC 2.7.7.6]
* rpoZ (SANR_0409): DNA-directed RNA polymerase subunit omega [K03060; EC 2.7.7.6]
* rpoE (SANR_1686): DNA-directed RNA polymerase subunit delta [K03048]
